151 (SBRG/bigg_models): Aromatic Acid Breakdown
Organism: an organism or community that the file does not name
16 reactions and 16 genes.

- H2O + O2 + 3 Nitrotyramine => Hydrogen peroxide + Ammonium + 4 Hydroxy 3 Nitro Phenylacetaldehyde in the periplasm. 3 Nitrotyramine oxygen oxidoreductase deaminating  flavin containing   periplasm, encoded by ECW_m2331.
- 5-Carboxy-2-oxohept-3-enedioate => CO2 + 2-Hydroxyhepta-2-4-dienedioate in the cytosol. OPET decarboxylase, encoded by ECW_m2296.
- H2O + 3 4 Dihydroxyphenylacetyl CoA => Coenzyme A + 3 4 Dihydroxyphenylacetaldehyde in the cytosol. Phenylacetyl CoA thioesterase, encoded by ECW_m2320.
- Nicotinamide adenine dinucleotide + H2O + 3 4 Dihydroxyphenylacetaldehyde => Nicotinamide adenine dinucleotide - reduced + 3-4-Dihydroxyphenylacetate + 2 H+ in the cytosol. Aldehyde dehydrogenase  3 4 dihydroxyphenylacetaldehyde  NAD (EC 1.2.1.29, 1.2.1.3, 1.2.1.5), encoded by ECW_m2332.
- H2O + Nicotinamide adenine dinucleotide + 4 Hydroxyphenylacetaldehyde => Nicotinamide adenine dinucleotide - reduced + 2 H+ + 4-Hydroxyphenylacetate in the cytosol. Aldehyde dehydrogenase  4 hydroxyphenylacetaldehyde  NAD (EC 1.2.1.53), encoded by ECW_m2332.
- 3 Hydroxyphenylacetic acid [periplasm] + H+ [periplasm] => H+ [cytosol] + 3 Hydroxyphenylacetic acid [cytosol]. HPA permease, encoded by ECW_m2302.
- O2 + 3 Hydroxyphenylacetic acid + Nicotinamide adenine dinucleotide - reduced + H+ => 3-4-Dihydroxyphenylacetate + Nicotinamide adenine dinucleotide + H2O in the cytosol. HPA monooxygenase (EC 1.14.13.3, 1.14.14.9), encoded by ECW_m2305 and ECW_m2304.
- H2O + 3 5 Dihydroxyphenylacetyl CoA => Coenzyme A + 3 5 Dihydroxyphenylacetic acid in the cytosol. Phenylacetyl CoA thioesterase, encoded by ECW_m2320.
- H2O + Phenylacetyl-CoA => Phenylacetic acid + Coenzyme A in the cytosol. Phenylacetyl CoA thioesterase (EC 3.1.2, 3.1.2.-, 3.1.2.20), encoded by ECW_m2320.
- H2O + Nicotinamide adenine dinucleotide + 4 Hydroxy 3 Nitro Phenylacetaldehyde => Nicotinamide adenine dinucleotide - reduced + 4 Hydroxy 3 Nitro Phenylacetic acid + 2 H+ in the cytosol. Aldehyde dehydrogenase  4 hydroxy 3 nitrophenylacetaldehyde  NAD, encoded by ECW_m2332.
- H2O + 4 Hydroxy 3 Nitro Phenylacetic acid => Ammonium + 4-Hydroxyphenylacetate in the cytosol. 4 hydroxy 3 nitrophenylacetate amidase, encoded by ECW_m2311.
- H2O + 3 Hydroxyphenylacetyl CoA => Coenzyme A + 3 Hydroxyphenylacetic acid in the cytosol. Phenylacetyl CoA thioesterase (EC 3.1.2, 3.1.2.20, 3.1.2.23), encoded by ECW_m2320.
- 4 Hydroxyphenylacetyl CoA + H2O => Coenzyme A + 4-Hydroxyphenylacetate in the cytosol. Phenylacetyl CoA thioesterase (EC 3.1.2, 3.1.2.20), encoded by ECW_m2320.
- H2O + 2 Hydroxyphenylacetyl CoA => 2 hydroxyphenylacetate + Coenzyme A in the cytosol. Phenylacetyl CoA thioesterase, encoded by ECW_m2320.
- O2 + Phenylacetyl-CoA + H2 => 2 3 Dihydroxy 2 3 dihydrophenylacetyl CoA in the cytosol. Phenylacetyl CoA oxygenase/reductase, encoded by (ECW_m2328 and ECW_m2327 and ECW_m2326 and ECW_m2325 and ECW_m2324) or (ECW_m2328 and ECW_m2327 and ECW_m2326 and ECW_m2325).
- Phenylacetic acid [extracellular] <=> Phenylacetic acid [periplasm]. Phenylacetic acid transport via outer membrane porin, encoded by ECW_m1249 or ECW_m1790 or ECW_m0464.